SGB_010 (petemeng/metagenomics-best-practices): tetrapyrrole biosynthesis I (from glutamate)
Organism: an organism or community that the file does not name
6 reactions and 6 genes.

1. 5-aminolevulinate hydro-lyase (adding 5-aminolevulinate and cyclizing; porphobilinogen-forming) (rxn00029_c0), EC 4.2.1.24
   2 5-Aminolevulinate → 2 H2O + H+ + Porphobilinogen  (cytosol)
   Genes: SGB_010__k141_4887_51

2. porphobilinogen:(4-[2-carboxyethyl]-3-[carboxymethyl]pyrrol-2-yl)methyltransferase (hydrolysing) (rxn00060_c0), EC 2.5.1.61
   H2O + 4 Porphobilinogen → 4 NH3 + Hydroxymethylbilane  (cytosol)
   Genes: SGB_010__k141_17102_2

3. Hydroxymethylbilane hydro-lyase(cyclizing) (rxn02264_c0), EC 4.2.1.75
   Hydroxymethylbilane ⇌ H2O + UroporphyrinogenIII  (cytosol)
   Genes: SGB_010__k141_30050_67

4. (S)-4-Amino-5-oxopentanoate 4,5-aminomutase (rxn01629_c0), EC 5.4.3.8
   5-Aminolevulinate ⇌ L-Glutamate1-semialdehyde  (cytosol)
   Genes: SGB_010__k141_4887_7

5. L-glutamate-semialdehyde: NADP+ oxidoreductase(L-glutamyl-tRNA(Glu)-forming) (rxn06591_c0), EC 1.2.1.70
   H+ + NADPH + L-Glutamyl-tRNA-Glu → NADP + L-Glutamate1-semialdehyde + tRNA-Glu  (cytosol)
   Genes: SGB_010__k141_55575_4

6. L-Glutamate:tRNA(Glu) ligase (AMP-forming) (rxn06937_c0), EC 6.1.1.17
   ATP + L-Glutamate + tRNA-Glu → PPi + H+ + AMP + L-Glutamyl-tRNA-Glu  (cytosol)
   Genes: SGB_010__k141_52250_20

Genes: SGB_010__k141_4887_51, SGB_010__k141_17102_2, SGB_010__k141_4887_7, SGB_010__k141_30050_67, SGB_010__k141_55575_4, SGB_010__k141_52250_20